Cardiolipin Biosynthesis CL(15:0/a-15:0/i-16:0/a-17:0) (SMP0222534)

Organism: Homo sapiens
Category: Metabolite Pathway / Metabolic

Summary
Cardiolipin (CL) is an important component of the inner mitochondrial membrane where it constitutes about 20% of the total lipid composition. It is essential for the optimal function of numerous enzymes that are involved in mitochondrial energy metabolism (Wikipedia). Cardiolipin biosynthesis occurs mainly in the mitochondria, but there also exists an alternative synthesis route for CDP-diacylglycerol that takes place in the endoplasmic reticulum. This second route may supplement this pathway. All membrane-localized enzymes are coloured dark green in the image. First, dihydroxyacetone phosphate (or glycerone phosphate) from glycolysis is used by the cytosolic enzyme glycerol-3-phosphate dehydrogenase [NAD(+)] to synthesize sn-glycerol 3-phosphate. Second, the mitochondrial outer membrane enzyme glycerol-3-phosphate acyltransferase esterifies an acyl-group to the sn-1 position of sn-glycerol 3-phosphate to form 1-acyl-sn-glycerol 3-phosphate (lysophosphatidic acid or LPA). Third, the enzyme 1-acyl-sn-glycerol-3-phosphate acyltransferase converts LPA into phosphatidic acid (PA or 1,2-diacyl-sn-glycerol 3-phosphate) by esterifying an acyl-group to the sn-2 position of the glycerol backbone. PA is then transferred to the inner mitochondrial membrane to continue cardiolipin synthesis. Fourth, magnesium-dependent phosphatidate cytidylyltransferase catalyzes the conversion of PA into CDP-diacylglycerol. Fifth, CDP-diacylglycerol--glycerol-3-phosphate 3-phosphatidyltransferase synthesizes phosphatidylglycerophosphate (PGP). Sixth, phosphatidylglycerophosphatase and protein-tyrosine phosphatase dephosphorylates PGP to form phosphatidylglycerol (PG). Last, cardiolipin synthase catalyzes the synthesis of cardiolipin by transferring a phosphatidyl group from a second CDP-diacylglycerol to PG. It requires a divalent metal cation cofactor.

Reactions among these elements
1. Dihydroxyacetone phosphate + NADH => Glycerol 3-phosphate + NAD; catalyst: Glycerol-3-phosphate dehydrogenase [NAD(+)], cytoplasmic (GPD1)
2. CDP-DG(15:0/15:0) + Glycerol 3-phosphate => PGP(15:0/15:0) + Cytidine monophosphate; catalyst: CDP-diacylglycerol--glycerol-3-phosphate 3-phosphatidyltransferase, mitochondrial

Proteins
Glycerol-3-phosphate dehydrogenase [NAD(+)], cytoplasmic (GPD1, P21695); 1-Acyl-sn-glycerol-3-phosphate acyltransferase epsilon (AGPAT5, Q9NUQ2); Phosphatidate cytidylyltransferase 2 (CDS2, O95674); CDP-diacylglycerol--glycerol-3-phosphate 3-phosphatidyltransferase, mitochondrial (PGS1, Q32NB8); Phosphatidylglycerophosphatase and protein-tyrosine phosphatase 1 (PTPMT1, Q8WUK0); Cardiolipin synthase (CRLS1, Q9UJA2); Glycerol-3-phosphate acyltransferase

Genes in the diagram
GPAM

Metabolites
CDP-DG(15:0/15:0); Coenzyme A; Cytidine monophosphate; Cytidine triphosphate; Dihydroxyacetone phosphate; Glycerol 3-phosphate; Hydrogen Ion; LysoPA(15:0/0:0); NAD; NADH; Oleoyl-CoA; PA(15:0/15:0); PG(16:0/16:0); PGP(15:0/15:0); Phosphate; Pyrophosphate; Tetradecanoyl-CoA ; Water

References
PMID 16678169, PMID 21173190, PMID 22409430, PMID 16460752, PMID 24549054, PMID 7772607, PMID 14702039, PMID 17974005